AGORA2 Salmonella enterica subsp enterica serovar Newport str SL317: Ubiquinone and other terpenoid-quinone biosynthesis
Organism: Salmonella enterica subsp enterica serovar Newport str SL317
24 reactions and 19 genes.

- 2-Octaprenyl-3-methyl-6-methoxy-1,4-benzoquinone + Nicotinamide adenine dinucleotide phosphate - reduced + O2 => Water + Nicotinamide adenine dinucleotide phosphate + 2-Octaprenyl-3-methyl-5-hydroxy-6-methoxy-1,4-benzoquinone in the cytosol. oxidoreductase (EC 1.14.13.-), encoded by 454168.5.2957_16.peg. MetaNetX MNXR60025.
- S-Adenosyl-L-methionine + 2-Octaprenyl-3-methyl-5-hydroxy-6-methoxy-1,4-benzoquinone <=> S-Adenosyl-L-homocysteine + Ubiquinone-8 in the cytosol. 3-demethylubiquinone-9 3-o-methyltransferase (EC 2.1.1.64), encoded by 454168.5.1869_11.peg or 454168.5.1869_11.peg or 454168.5.3104_11.peg or 454168.5.3104_11.peg. MetaNetX MNXR85363.
- 2-Demethylmenaquinone 8 + S-Adenosyl-L-methionine <=> S-Adenosyl-L-homocysteine + proton + Menaquinone 8 in the cytosol. S-adenosylmethione:2-demthylmenaquinone methyltransferase (menaquinone 8), encoded by 454168.5.4449.peg. MetaNetX MNXR68360.
- 2-Demethylmenaquinol 8 + S-Adenosyl-L-methionine => S-Adenosyl-L-homocysteine + proton + Menaquinol 8 in the cytosol. S-adenosylmethione:2-demthylmenaquinole methyltransferase (menaquinone 8) (EC 2.1.1.163), no gene assigned. MetaNetX MNXR710.
- chorismate => 4-hydroxybenzoate + Pyruvate in the cytosol. Chorismate pyruvate lyase (EC 4.1.3.40), encoded by 454168.5.3865_1.peg. MetaNetX MNXR1161.
- 4-hydroxybenzoate + all-trans-Octaprenyl diphosphate => 3-Octaprenyl-4-hydroxybenzoate + Diphosphate in the cytosol. Hydroxybenzoate octaprenyltransferase (EC 2.5.1.39), encoded by 454168.5.3866_4.peg. MetaNetX MNXR55621.
- 3-Octaprenyl-4-hydroxybenzoate + proton => 2-Octaprenylphenol + Carbon dioxide in the cytosol. Octaprenyl-hydroxybenzoate decarboxylase (EC 4.1.1.-), encoded by 454168.5.4441_6.peg. MetaNetX MNXR3978.
- 2-Octaprenylphenol + proton + Nicotinamide adenine dinucleotide phosphate - reduced + O2 => 2-Octaprenyl-6-hydroxyphenol + Water + Nicotinamide adenine dinucleotide phosphate in the cytosol. R04987 (EC 1.14.13.-), encoded by 454168.5.1138.peg. MetaNetX MNXR15867.
- 2-Octaprenyl-6-hydroxyphenol + S-Adenosyl-L-methionine => 2-Octaprenyl-6-methoxyphenol + S-Adenosyl-L-homocysteine + proton in the cytosol. 2-octaprenyl-6-hydroxyphenol methylase (EC 2.1.1.222, 2.1.1.64), encoded by 454168.5.1869_11.peg or 454168.5.1869_11.peg or 454168.5.3104_11.peg or 454168.5.3104_11.peg. MetaNetX MNXR3953.
- 2-Octaprenyl-6-methoxyphenol + O2 => 2-Octaprenyl-6-methoxy-1,4-benzoquinone + Water in the cytosol. 2-octaprenyl-6-methoxyphenol hydroxylase (EC 1.14.13.-), encoded by 454168.5.1137.peg. MetaNetX MNXR80794.
- 2-Octaprenyl-6-methoxyphenol + 2 ATP + 3 Water + Nicotinamide adenine dinucleotide => 2-Octaprenyl-6-methoxy-1,4-benzoquinol + 2 ADP + 3 proton + Nicotinamide adenine dinucleotide - reduced + 2 hydrogenphosphate in the cytosol. 2-octaprenyl-6-methoxyphenol hydroxylase (anaerobic) (EC 1.14.13.-), no gene assigned.
- 2-Octaprenyl-6-methoxy-1,4-benzoquinol + S-Adenosyl-L-methionine => 2-Octaprenyl-3-methyl-6-methoxy- 1,4-benzoquinol + S-Adenosyl-L-homocysteine + proton in the cytosol. 2-Octaprenyl-6-methoxy-benzoquinol methylase (EC 2.1.1.201), no gene assigned. MetaNetX MNXR69584.
- 2-Octaprenyl-3-methyl-6-methoxy- 1,4-benzoquinol + 2 ATP + 3 Water + Nicotinamide adenine dinucleotide => 2-Octaprenyl-3-methyl-5-hydroxy-6-methoxy-1,4-benzoquinol + 2 ADP + 3 proton + Nicotinamide adenine dinucleotide - reduced + 2 hydrogenphosphate in the cytosol. 2-Octaprenyl-3-methyl-6-methoxy-1,4-benzoquinol hydroxylase (anaerobic) (EC 1.14.13.-), no gene assigned. MetaNetX MNXR69587.
- 2-Octaprenyl-3-methyl-5-hydroxy-6-methoxy-1,4-benzoquinol + S-Adenosyl-L-methionine => S-Adenosyl-L-homocysteine + proton + Ubiquinol-8 in the cytosol. 3-Dimethylubiquinonol 3-methyltransferase (EC 2.1.1.64), no gene assigned. MetaNetX MNXR1632.
- 2-Octaprenylphenol + 2 ATP + 3 Water + Nicotinamide adenine dinucleotide => 2-Octaprenyl-6-hydroxyphenol + 2 ADP + 3 proton + Nicotinamide adenine dinucleotide - reduced + 2 hydrogenphosphate in the cytosol. 2-Octaprenylphenol hydroxylase (anaerobic), no gene assigned. MetaNetX MNXR3981.
- chorismate <=> Isochorismate in the cytosol. isochorismate synthase (EC 5.4.99.6), encoded by 454168.5.3069.peg. MetaNetX MNXR3070.
- 2-Oxoglutarate + proton + Isochorismate => 2-Succinyl-5-enolpyruvyl-6-hydroxy-3-cyclohexene-1-carboxylate + Carbon dioxide in the cytosol. 2-succinyl-5-enolpyruvyl-6-hydroxy-3-cyclohexene-1-carboxylic-acid synthase (EC 2.2.1.9), encoded by 454168.5.3070.peg. MetaNetX MNXR57284.
- 2-Succinyl-5-enolpyruvyl-6-hydroxy-3-cyclohexene-1-carboxylate => 2-Succinyl-6-hydroxy-2,4-cyclohexadiene-1-carboxylate + Pyruvate in the cytosol. 2-succinyl-6-hydroxy-2,4-cyclohexadiene-1-carboxylate synthase (EC 4.2.99.20), encoded by 454168.5.3071.peg. MetaNetX MNXR57288.
- 2-Succinyl-6-hydroxy-2,4-cyclohexadiene-1-carboxylate => Water + o-Succinylbenzoate in the cytosol. O-succinylbenzoate-CoA synthase (EC 4.2.1.-), encoded by 454168.5.3073.peg. MetaNetX MNXR4945.
- ATP + Coenzyme A + o-Succinylbenzoate => AMP + Diphosphate + O-Succinylbenzoyl-CoA in the cytosol. o-succinylbenzoate-CoA ligase (EC 6.2.1.26), encoded by 454168.5.3074.peg. MetaNetX MNXR4944.
- proton + O-Succinylbenzoyl-CoA => 1,4-Dihydroxy-2-naphthoyl-CoA + Water in the cytosol. 1,4-dihydroxy-2-naphthoyl-CoA synthase, encoded by SNSL317_RS21995 or SNSL317_RS13065.
- 1,4-Dihydroxy-2-naphthoyl-CoA + Water => Coenzyme A + 1,4-Dihydroxy-2-naphthoate + proton in the cytosol. 1,4-dihydroxy-2-naphthoyl-CoA hydrolase, encoded by 454168.5.689.peg.
- 1,4-Dihydroxy-2-naphthoate + all-trans-Octaprenyl diphosphate => 2-Demethylmenaquinone 8 + Carbon dioxide + proton + Diphosphate in the cytosol. 1,4-dihydroxy-2-naphthoate octaprenyltransferase, encoded by 454168.5.4302.peg.
- O-Succinylbenzoyl-CoA => Coenzyme A + 1,4-Dihydroxy-2-naphthoate in the cytosol. naphthoate synthase (EC 4.1.3.36), encoded by 454168.5.3072.peg. MetaNetX MNXR3857.